Carnitine shuttle (peroxisomal) in Homo sapiens
Subsystem of Genome-scale metabolic model for hepatocytes, iHepatocytes2322 (SysBioChalmers/EnzymeConstrained_humanModels), a genome-scale metabolic model of Homo sapiens. It holds 8 reactions and 7 genes.

1. HMR_3027
   L-carnitine_C7H15NO3 [cytosol] + malonyl-carnitin_C10H17NO6 [compartment C_p] <-> L-carnitine_C7H15NO3 [compartment C_p] + malonyl-carnitin_C10H17NO6 [cytosol]

2. HMR_3028, EC 2.3.1.21
   CoA_C21H36N7O16P3S + malonyl-carnitin_C10H17NO6 <-> L-carnitine_C7H15NO3 + malonyl-CoA_C24H38N7O19P3S  (compartment C_p)
   Genes: (CPT1A) or (CPT1C) or (CPT1B)

3. HMR_3029
   L-carnitine_C7H15NO3 [cytosol] + O-acetylcarnitine_C9H17NO4 [compartment C_p] <-> L-carnitine_C7H15NO3 [compartment C_p] + O-acetylcarnitine_C9H17NO4 [cytosol]

4. HMR_3030, EC 2.3.1.7
   CoA_C21H36N7O16P3S + O-acetylcarnitine_C9H17NO4 <-> acetyl-CoA_C23H38N7O17P3S + L-carnitine_C7H15NO3  (compartment C_p)
   Genes: CRAT

5. HMR_3033
   L-carnitine_C7H15NO3 [cytosol] + L-octanoylcarnitine_C15H29NO4 [compartment C_p] <-> L-carnitine_C7H15NO3 [compartment C_p] + L-octanoylcarnitine_C15H29NO4 [cytosol]
   Genes: (SLC25A20) or (SLC25A29)

6. HMR_3034, EC 2.3.1.137
   CoA_C21H36N7O16P3S + L-octanoylcarnitine_C15H29NO4 <-> L-carnitine_C7H15NO3 + octanoyl-CoA_C29H50N7O17P3S  (compartment C_p)
   Genes: CROT

7. HMR_3035
   L-carnitine_C7H15NO3 [cytosol] + O-propanoylcarnitine_C10H19NO4 [compartment C_p] <-> L-carnitine_C7H15NO3 [compartment C_p] + O-propanoylcarnitine_C10H19NO4 [cytosol]
   Genes: (SLC25A20) or (SLC25A29)

8. HMR_3037, EC 2.3.1.137
   CoA_C21H36N7O16P3S + O-propanoylcarnitine_C10H19NO4 <-> L-carnitine_C7H15NO3 + propanoyl-CoA_C24H40N7O17P3S  (compartment C_p)
   Genes: CRAT

Genes: CPT1A, CPT1C, CPT1B, CRAT, SLC25A20, SLC25A29, CROT